418136.12 (emmamglass/PATHGENN): Fatty Acid Degradation
Organism: Francisella tularensis subsp. tularensis WY96-3418
9 reactions and 5 genes.
The model file names no subsystems; reactions are grouped by the subsystem or pathway that their identifiers have in BiGG, VMH, KEGG or MetaCyc, so a group may be only a fragment of its pathway.
Identifiers like ftw:FTW_0402 are KEGG genes, often of other species, which seem to stand in for this genome's matching genes.

reaction | equation | compartment | EC | gene rule | PMID
rxn31412_c: Butanoyl-CoA:oxygen 2-oxidoreductase | Butyryl-CoA + FAD ⇌ Crotonyl-CoA + FADH2 | cytosol | 1.3.3.6, 1.3.8.1, 1.3.99.- | ftw:FTW_0402 | -
rxn34630_c: Probable Enoyl-Coa Hydratase/Isomerase | H2O + Crotonyl-CoA ⇌ (S)-3-Hydroxybutyryl-CoA | cytosol | 4.2.1.-, 4.2.1.17, 4.2.1.55 | dex:HWD60_13890 | -
rxn27455_c: Long-Chain-3-Hydroxyacyl-Coa Dehydrogenase | NAD + (S)-3-Hydroxybutyryl-CoA ⇌ Acetoacetyl-CoA + NADH + H+ | cytosol | 1.1.1.211, 1.1.1.35 | ftw:FTW_0401 | -
rxn01802_c: Glutaryl-CoA:(acceptor) 2,3-oxidoreductase (decarboxylating) | FAD + H+ + Glutaryl-CoA ⇌ CO2 + Crotonyl-CoA + FADH2 | cytosol | 1.3.99.7 | - | -
rxn31441_c: Lauroyl-CoA:(acceptor) 2,3-oxidoreductase | (2E)-Dodecenoyl-CoA + FADH2 → Lauroyl-CoA + FAD | cytosol | 1.3.3.6, 1.3.99.-, 1.3.99.13 | ftw:FTW_0402 | -
rxn31439_c: Octanoyl-CoA:oxygen 2-oxidoreductase | (2E)-Octenoyl-CoA + FADH2 → Octanoyl-CoA + FAD | cytosol | 1.3.3.6, 1.3.99.-, 1.3.99.13 | ftw:FTW_0402 | -
rxn31451_c: Decanoyl-CoA:(acceptor) 2,3-oxidoreductase | (2E)-Decenoyl-CoA + FADH2 → Decanoyl-CoA + FAD | cytosol | 1.3.3.6, 1.3.99.-, 1.3.99.13 | ftw:FTW_0402 | -
rxn05871_c: primary_alcohol:NAD+ oxidoreductase | 1-Alcohol + NAD ⇌ NADH + H+ + RCHO | cytosol | 1.1.1.1, 1.1.1.71 | ftm:FTM_0472 | -
rxn15053_c: Aldehyde:NAD+ oxidoreductase | RCHO + H2O + NAD ⇌ Fatty acid + NADH + 2 H+ | cytosol | 1.2.1.3, 1.2.1.5 | ftw:FTW_0988 | -

Genes: ftw:FTW_0402, dex:HWD60_13890, ftw:FTW_0988, ftm:FTM_0472, ftw:FTW_0401